Methionine and cysteine metabolism in Enterococcus faecalis B2557
Subsystem of AGORA2 Enterococcus faecalis B2557, a genome-scale metabolic model of Enterococcus faecalis B2557, version 2.01. It holds 11 reactions and 16 genes.

1. S-adenosylhomocysteine nucleosidase reversible (AHCYSNS_r), EC 3.2.2.9
   S-Adenosyl-L-homocysteine + Water <-> Adenine + S-Ribosyl-L-homocysteine  (cytosol)
   Genes: SA3_RS16805 and SA3_RS16805
   MetaNetX MNXR579

2. S-ribosylhomocysteine cleavage enzyme (RHCCE), EC 4.4.1.21
   S-Ribosyl-L-homocysteine -> 4,5-dihydroxy-2,3-pentanedione + L-homocysteine  (cytosol)
   Genes: SA3_RS10000
   MetaNetX MNXR4623

3. Cystathionine Beta-Synthase (CYSTS), EC 4.2.1.22
   L-homocysteine + L-serine -> L-cystathionine + Water  (cytosol)
   Genes: 1157359.3.1524_5.peg or 1157359.3.278_8.peg
   Rhea 10115; KEGG R01290; MetaNetX MNXR97019

4. Cystathionine G-Lyase (CYSTGL), EC 4.4.1.1
   L-cystathionine + Water -> 2-Oxobutanoate + L-cysteine + Ammonium  (cytosol)
   Genes: SA3_RS05700
   Rhea 14008; KEGG R01001; MetaNetX MNXR97012

5. Cysteine Desulfhydrase (CYSDS), EC 4.4.1.1
   L-cysteine + Water -> Hydrogen sulfide + Ammonium + Pyruvate  (cytosol)
   Genes: SA3_RS05700 or (SA3_RS20520 or SA3_RS19380)
   MetaNetX MNXR82085

6. cysteine synthase (CYSS), EC 2.5.1.47
   O-Acetyl-L-serine + Hydrogen sulfide -> Acetate + L-cysteine + proton  (cytosol)
   Genes: 1157359.3.1524_5.peg or 1157359.3.278_8.peg
   MetaNetX MNXR30965

7. cysteine synthase (Thiosulfate) (CYSS3r), EC 2.5.1.47
   O-Acetyl-L-serine + Reduced thioredoxin + thiosulfate(2-) <-> Acetate + L-cysteine + proton + Sulfite + Oxidized thioredoxin  (cytosol)
   Genes: SA3_RS11950
   MetaNetX MNXR82091

8. L-methionine-S-oxide reductase, reversible (METSOXR1r), EC 1.8.4.13, 1.8.4.14
   L-Methionine Sulfoxide + Reduced thioredoxin <-> Water + L-methionine + Oxidized thioredoxin  (cytosol)
   Genes: SA3_RS12405
   MetaNetX MNXR83306

9. Methionine Adenosyltransferase (METAT), EC 2.5.1.6
   ATP + Water + L-methionine -> S-Adenosyl-L-methionine + hydrogenphosphate + Diphosphate  (cytosol)
   Genes: SA3_RS08035
   Rhea 21083; KEGG R00177; MetaNetX MNXR101407

10. Serine acetyltransferase (EC 2.3.1.30) (SERATi)
   Acetyl-CoA + L-serine -> O-Acetyl-L-serine + Coenzyme A  (cytosol)
   Genes: 1157359.3.1092_3.peg or 1157359.3.86_1.peg
   MetaNetX MNXR4808

11. L-Serine Ammonia-Lyase Ec:4.3.1.17 (r0060)
   L-serine -> Ammonium + Pyruvate  (cytosol)
   Genes: (SA3_RS04770 or SA3_RS16925) and (SA3_RS16920 or SA3_RS04765)
   MetaNetX MNXR84190